Heme synthesis in Escherichia coli KTE111
Subsystem of AGORA2 Escherichia coli KTE111, a genome-scale metabolic model of Escherichia coli KTE111, version 2.01. It holds 9 reactions and 10 genes.

- Fe2+ + Protoporphyrin -> 2 proton + Protoheme in the cytosol. Ferrochelatase, Cytosol, encoded by A1WY_RS17875.
- Farnesyl diphosphate + Water + Protoheme -> Heme O + Diphosphate in the cytosol. Heme O synthase (EC 2.5.1.-), encoded by A1WY_RS18105.
- L-Glutamate 1-semialdehyde <-> 5-Amino-4-oxopentanoate in the cytosol. glutamate-1-semialdehyde aminotransferase (EC 5.4.3.8), encoded by A1WY_RS19320.
- 2 5-Amino-4-oxopentanoate -> 2 Water + proton + Porphobilinogen in the cytosol. Porphobilinogen Synthase (EC 4.2.1.24), encoded by A1WY_RS18370.
- Water + 4 Porphobilinogen -> Hydroxymethylbilane + 4 Ammonium in the cytosol. Hydroxymethylbilane Synthase (EC 2.5.1.61, 4.3.1.8), encoded by A1WY_RS01620.
- Hydroxymethylbilane -> Water + Uroporphyrinogen III in the cytosol. Uroporphyrinogen-Iii Synthase (EC 4.2.1.75), encoded by A1WY_RS01625 or (A1WY_RS18525 or WP_001275859.1).
- 4 proton + Uroporphyrinogen III -> 4 Carbon dioxide + Coproporphyrinogen III in the cytosol. Uroporphyrinogen Decarboxylase (Uroporphyrinogen Iii) (EC 4.1.1.37), encoded by A1WY_RS22115.
- Coproporphyrinogen III + 2 proton + O2 -> 2 Carbon dioxide + 2 Water + Protoporphyrinogen IX in the cytosol. Coproporphyrinogen Oxidase (O2 Required) (EC 1.3.3.3), encoded by A1WY_RS08505.
- UroporphyrinogenI + 4 proton -> 4 Carbon dioxide + Coproporphyrinogen I in the cytosol. uroporphyrinogen decarboxylase (uroporphyrinogen I) (EC 4.1.1.37), encoded by A1WY_RS22115.